Amino acids and related molecules in an organism or community that the file does not name
Subsystem of 459_or_mb1_mdr_rdr_dp_mb2_lib_bz_fix (JorgeAEP/JorgeEspejel_MasterThesis), a genome-scale metabolic model of an organism or community that the file does not name. It holds 13 reactions and 10 genes.
The model file names no subsystems; reactions are grouped by the subsystem or pathway that their identifiers have in BiGG, VMH, KEGG or MetaCyc, so a group may be only a fragment of its pathway.

1. Tetrahydrodipicolinate acetyltransferase, EC 2.3.1.-, 2.3.1.89
   Acetyl-CoA + H2O + 2,3,4,5-Tetrahydrodipicolinate ⇌ N Acetyl L 2 amino 6 oxopimelate + CoA  (cytosol)

2. Acetyl L L diaminopimelate aminotransferase
   N Acetyl L 2 amino 6 oxopimelate + L-Glutamate → N6 Acetyl LL 2 6 diaminopimelate + 2-Oxoglutarate  (cytosol)
   Genes: FOINLA_03143

3. N6 acetyl LL 2 6 diaminoheptanedioate amidohydrolase
   N6 Acetyl LL 2 6 diaminopimelate + H2O ⇌ LL-2,6-Diaminoheptanedioate + Acetate  (cytosol)
   Genes: FOINLA_05761

4. Histidinol phosphate transaminase, EC 2.6.1.9
   L-Glutamate + 3-(Imidazol-4-yl)-2-oxopropyl phosphate ⇌ 2-Oxoglutarate + L-Histidinol phosphate  (cytosol)
   Genes: FOINLA_01859

5. D alanyl aminopeptidase, EC 3.4.13.22
   D-Alanyl-D-alanine + H2O → 2 D-Alanine  (extracellular space)
   Genes: FOINLA_01623

6. Dihydroxy acid dehydratase  2 3 dihydroxy 3 methylpentanoate
   (R)-2,3-Dihydroxy-3-methylpentanoate → R 2 Oxo 3 methylpentanoate + H2O  (cytosol)

7. Isoleucine dehydrogenase, EC 1.4.1.20, 1.4.1.9
   H2O + L-Isoleucine + NAD+ ⇌ R 2 Oxo 3 methylpentanoate + H+ + NADH + Ammonium  (cytosol)
   Genes: FOINLA_06581

8. 3 hydroxyisobutyrate dehydrogenase
   3-Hydroxy-2-methylpropanoate + NAD+ → 2-Methyl-3-oxopropanoate + H+ + NADH  (cytosol)
   Genes: FOINLA_04602 or FOINLA_04928 or FOINLA_06894

9. L methionine S oxide reductase  trdrd, EC 1.8.4.13, 1.8.4.14
   L Methionine S oxide + Reduced thioredoxin → H2O + L-Methionine + Oxidized thioredoxin  (cytosol)
   Genes: FOINLA_00251

10. L methionine R oxide  H2O2
   Hydrogen peroxide + L-Methionine → H2O + L methionine R oxide  (cytosol)
   Genes: FOINLA_00251

11. L methionine R oxide reductase  trdrd
   L methionine R oxide + Reduced thioredoxin → H2O + L-Methionine + Oxidized thioredoxin  (cytosol)
   Genes: FOINLA_00251

12. Phosphoribosyl AMP cyclohydrolase, EC 3.5.4.19
   H2O + 1-(5-Phosphoribosyl)-AMP → 1-(5-Phosphoribosyl)-5-[(5-phosphoribosylamino)methylideneamino]imidazole-4-carboxamide  (cytosol)
   Genes: FOINLA_02617

13. Sulfinoalanine decarboxylase, EC 4.1.1.15, 4.1.1.29
   L-Cysteate + H+ → CO2 + Taurine  (cytosol)